iHsaEC21 (MSBIDynamics/HMPV-Host-VBOF): protein ubiquitination
Organism: an organism or community that the file does not name
9 reactions and 65 genes.
The model file names no subsystems; reactions are grouped by the subsystem or pathway that their identifiers have in BiGG, VMH, KEGG or MetaCyc, so a group may be only a fragment of its pathway.

1. RXN-15560 (RXN_45_15560), EC 2.3.2.26
   a [protein]-L-lysine + a [HECT-type E3 ubiquitin transferase]-S-ubiquitinyl-L-cysteine <-> a [protein]-N6-monoubiquitinyl-L-lysine + a [HECT-type E3 ubiquitin transferase]-L-cysteine + H+  (CCO-CYTOSOL)
   Genes: NEDD4 or WWP2 or NEDD4L

2. RXN-15559 (RXN_45_15559), EC 2.3.2.26
   a [HECT-type E3 ubiquitin transferase]-L-cysteine + an [E2 ubiquitin-conjugating enzyme]-S-ubiquitinyl-L-cysteine <-> a [HECT-type E3 ubiquitin transferase]-S-ubiquitinyl-L-cysteine + an [E2 ubiquitin-conjugating enzyme]-L-cysteine  (CCO-CYTOSOL)
   Genes: NEDD4 or WWP2 or NEDD4L

3. RXN-15556 (RXN_45_15556), EC 2.3.2.23
   an [E1 ubiquitin-activating enzyme]-S-ubiquitinyl-L-cysteine + an [E2 ubiquitin-conjugating enzyme]-L-cysteine <-> an [E2 ubiquitin-conjugating enzyme]-S-ubiquitinyl-L-cysteine + an [E1 ubiquitin-activating enzyme]-L-cysteine  (CCO-CYTOSOL)
   Genes: UBE2F or UBE2C or UBE2S or UBE2I or UBE2L6 or UBE2Q2 or UBE2N or UBE2H or UBE2B or UBE2K or UBE2T or UBE2U or UBE2D1 or UBE2D3 or UBE2E1 or UBE2L3 or UBE2A or UBE2Z or UBE2G1 or CDC34 or UBE2NL or UBE2J1 or UBE2V1 or UBE2J2 or UBE2V2 or UBE2D4 or UBE2R2 or UEVLD or UBE2Q1 or UBE2E3 or UBE2E2 or UBE2G2 or UBE2QL1 or UBE2D2

4. RXN-15561 (RXN_45_15561), EC 2.3.2.27
   a [protein]-L-lysine + an [E2 ubiquitin-conjugating enzyme]-S-ubiquitinyl-L-cysteine <-> a [protein]-N6-monoubiquitinyl-L-lysine + an [E2 ubiquitin-conjugating enzyme]-L-cysteine + H+  (CCO-CYTOSOL)
   Genes: TRIM6 or MIB2 or TTC3 or TRIM11 or SIAH1 or BIRC3 or RNF133 or KCTD11 or TRIM33 or TRIM13 or DZIP3 or TRIM2 or UBOX5 or TRAF2 or (RBX1 and CUL1 and SKP1 and SKP2) or MARCH6 or UBR1 or RNF216

5. RXN-16313 (RXN_45_16313), EC 2.3.2.24
   a [protein]-L-lysine + an [(E3-independent) E2 ubiquitin-conjugating enzyme]-S-ubiquitinyl-L-cysteine <-> a [protein]-N6-monoubiquitinyl-L-lysine + an [(E3-independent) E2 ubiquitin-conjugating enzyme]-L-cysteine + H+  (CCO-CYTOSOL)
   Genes: UBE2O

6. RXN-16314 (RXN_45_16314), EC 2.3.2.24
   an [(E3-independent) E2 ubiquitin-conjugating enzyme]-L-cysteine + an [E1 ubiquitin-activating enzyme]-S-ubiquitinyl-L-cysteine <-> an [(E3-independent) E2 ubiquitin-conjugating enzyme]-S-ubiquitinyl-L-cysteine + an [E1 ubiquitin-activating enzyme]-L-cysteine  (CCO-CYTOSOL)
   Genes: UBE2O

7. RXN-15563 (RXN_45_15563)
   an [N-terminal E2 ubiquitin-conjugating enzyme]-L-cysteine + an [E1 ubiquitin-activating enzyme]-S-ubiquitinyl-L-cysteine <-> an [N-terminal E2 ubiquitin-conjugating enzyme]-S-ubiquitinyl-L-cysteine + an [E1 ubiquitin-activating enzyme]-L-cysteine  (CCO-CYTOSOL)
   Genes: UBE2W

8. RXN-15564 (RXN_45_15564)
   an N-terminal amino acyl-[protein] + an [N-terminal E2 ubiquitin-conjugating enzyme]-S-ubiquitinyl-L-cysteine <-> an [N-terminal E2 ubiquitin-conjugating enzyme]-L-cysteine + an N-terminal-monoubiquitinyl-[protein]  (CCO-CYTOSOL)
   Genes: UBE2W

9. UBIQUITIN--PROTEIN-LIGASE-RXN (UBIQUITIN_45__45_PROTEIN_45_LIGASE_45_RXN), EC 6.2.1.45
   a [ubiquitin] C-terminal glycine + an [E1 ubiquitin-activating enzyme]-L-cysteine + ATP <-> an [E1 ubiquitin-activating enzyme]-S-ubiquitinyl-L-cysteine + AMP + Diphosphate  (CCO-CYTOSOL)
   Genes: UBA1 or UBA3 or UBA5 or UBA6 or UBA7
   KEGG R03876

Genes: NEDD4, WWP2, NEDD4L, UBE2O, UBE2F, UBE2C, UBE2S, UBE2I, UBE2L6, UBE2Q2, UBE2N, UBE2H, UBE2B, UBE2K, UBE2T, UBE2U, UBE2D1, UBE2D3, UBE2E1, UBE2L3, UBE2A, UBE2Z, UBE2G1, CDC34, UBE2NL, UBE2J1, UBE2V1, UBE2J2, UBE2V2, UBE2D4, UBE2R2, UEVLD, UBE2Q1, UBE2E3, UBE2E2, UBE2G2, UBE2QL1, UBE2D2, UBE2W, UBA1, UBA3, UBA5, UBA6, UBA7, TRIM6, MIB2, TTC3, TRIM11, SIAH1, BIRC3, RNF133, KCTD11, TRIM33, TRIM13, DZIP3, TRIM2, UBOX5, TRAF2, RBX1, CUL1, SKP1, SKP2, MARCH6, UBR1, RNF216